A KEGG organism pathway
Organism: Paracoccus versutus (Prokaryotes > Bacteria > Alphaproteobacteria > Paracoccus) (part 1 of 2)
Derived from the reference map by orthology, which does not show that the pathway is active here.

## Reaction sequence 1
1. Acetyl-CoA <=> Acetoacetyl-CoA. 2 Acetyl-CoA <=> CoA + Acetoacetyl-CoA (R00238, EC 2.3.1.9). Catalysed by acetyl-CoA C-acetyltransferase: E3U25_00340, E3U25_08720, E3U25_10040, E3U25_10230, E3U25_11715, E3U25_12650, E3U25_20695.
2. Acetoacetyl-CoA <=> (R)-3-Hydroxybutanoyl-CoA. (R)-3-Hydroxybutanoyl-CoA + NADP+ <=> Acetoacetyl-CoA + NADPH + H+ (R01977, EC 1.1.1.36). Catalysed by acetoacetyl-CoA reductase: E3U25_11710.
3. (R)-3-Hydroxybutanoyl-CoA <=> Crotonoyl-CoA. (R)-3-Hydroxybutanoyl-CoA <=> Crotonoyl-CoA + H2O (R03027, EC 4.2.1.55). Catalysed by 3-hydroxybutyryl-CoA dehydratase: E3U25_13465.
4. Crotonoyl-CoA <=> (2S)-Ethylmalonyl-CoA. (2S)-Ethylmalonyl-CoA + NADP+ <=> Crotonoyl-CoA + CO2 + NADPH + H+ (R09291, EC 1.3.1.85). Catalysed by crotonyl-CoA carboxylase/reductase: ccrA (E3U25_03475).
5. (2S)-Ethylmalonyl-CoA <=> (2R)-Ethylmalonyl-CoA (R09979, EC 5.1.99.1). Catalysed by methylmalonyl-CoA/ethylmalonyl-CoA epimerase: mce (E3U25_23165).
6. (2R)-Ethylmalonyl-CoA <=> (2S)-Methylsuccinyl-CoA (R09292, EC 5.4.99.63). Catalysed by ethylmalonyl-CoA mutase: E3U25_03755.
7. (2S)-Methylsuccinyl-CoA <=> 2-Methylfumaryl-CoA. (2S)-Methylsuccinyl-CoA + Electron-transferring flavoprotein <=> 2-Methylfumaryl-CoA + Reduced electron-transferring flavoprotein (R09293, EC 1.3.8.12). Catalysed by (2S)-methylsuccinyl-CoA dehydrogenase: E3U25_10380, E3U25_12550.
8. 2-Methylfumaryl-CoA <=> L-erythro-3-Methylmalyl-CoA. L-erythro-3-Methylmalyl-CoA <=> 2-Methylfumaryl-CoA + H2O (R05076, EC 4.2.1.148). Catalysed by 2-methylfumaryl-CoA hydratase: E3U25_22195.
9. L-erythro-3-Methylmalyl-CoA <=> Propanoyl-CoA + Glyoxylate. Propanoyl-CoA + Glyoxylate <=> L-erythro-3-Methylmalyl-CoA (R00934, EC 4.1.3.24). Catalysed by malyl-CoA/(S)-citramalyl-CoA lyase: E3U25_16380.
10. Glyoxylate <=> L-Malyl-CoA. L-Malyl-CoA <=> Acetyl-CoA + Glyoxylate (R00473, EC 4.1.3.24). Catalysed by malyl-CoA/(S)-citramalyl-CoA lyase: E3U25_16380.
11. L-Malyl-CoA <=> (S)-Malate. L-Malyl-CoA + H2O <=> (S)-Malate + CoA (R10612, EC 3.1.2.30). Catalysed by (3S)-malyl-CoA thioesterase: E3U25_22180.
12. From the product of step 9: Propanoyl-CoA <=> (S)-Methylmalonyl-CoA. ATP + Propanoyl-CoA + HCO3- <=> ADP + Orthophosphate + (S)-Methylmalonyl-CoA (R01859, EC 6.4.1.3). Catalysed by propionyl-CoA carboxylase alpha subunit: E3U25_09185; propionyl-CoA carboxylase beta subunit: E3U25_09160; acetyl-CoA/propionyl-CoA/long-chain acyl-CoA carboxylase, biotin carboxylase, biotin carboxyl carrier protein: E3U25_19030.
13. (S)-Methylmalonyl-CoA <=> (R)-Methylmalonyl-CoA. (R)-Methylmalonyl-CoA <=> (S)-Methylmalonyl-CoA (R02765, EC 5.1.99.1). Catalysed by methylmalonyl-CoA/ethylmalonyl-CoA epimerase: mce.
14. (R)-Methylmalonyl-CoA <=> Succinyl-CoA (R00833, EC 5.4.99.2). Catalysed by methylmalonyl-CoA mutase: scpA (E3U25_09205).

## Reaction sequence 2
1. CO2 + D-Ribulose 1,5-bisphosphate <=> 3-Phospho-D-glycerate. D-Ribulose 1,5-bisphosphate + CO2 + H2O <=> 2 3-Phospho-D-glycerate (R00024, EC 4.1.1.39). Catalysed by ribulose-bisphosphate carboxylase large chain: E3U25_12310; ribulose-bisphosphate carboxylase small chain: E3U25_12305.
2. 3-Phospho-D-glycerate <=> 3-Phospho-D-glyceroyl phosphate. ATP + 3-Phospho-D-glycerate <=> ADP + 3-Phospho-D-glyceroyl phosphate (R01512, EC 2.7.2.3). Catalysed by phosphoglycerate kinase: E3U25_04265.
3. 3-Phospho-D-glyceroyl phosphate <=> D-Glyceraldehyde 3-phosphate. D-Glyceraldehyde 3-phosphate + Orthophosphate + NAD+ <=> 3-Phospho-D-glyceroyl phosphate + NADH + H+ (R01061, EC 1.2.1.12). Catalysed by glyceraldehyde 3-phosphate dehydrogenase (phosphorylating): gap (E3U25_09795).
4. D-Glyceraldehyde 3-phosphate <=> Glycerone phosphate (R01015, EC 5.3.1.1). Catalysed by triosephosphate isomerase (TIM): E3U25_04145.
5. D-Glyceraldehyde 3-phosphate + Glycerone phosphate <=> D-Fructose 1,6-bisphosphate. D-Fructose 1,6-bisphosphate <=> Glycerone phosphate + D-Glyceraldehyde 3-phosphate (R01068, EC 4.1.2.13). Catalysed by fructose-bisphosphate aldolase, class II: E3U25_12315; fructose-bisphosphate aldolase, class I: E3U25_04275.
6. D-Fructose 1,6-bisphosphate <=> D-Fructose 6-phosphate. D-Fructose 1,6-bisphosphate + H2O <=> D-Fructose 6-phosphate + Orthophosphate (R00762, EC 3.1.3.11). Catalysed by fructose-1,6-bisphosphatase I: E3U25_12330; fructose-1,6-bisphosphatase II / sedoheptulose-1,7-bisphosphatase: glpX (E3U25_04565).
7. D-Fructose 6-phosphate + D-Glyceraldehyde 3-phosphate <=> D-Erythrose 4-phosphate + D-Xylulose 5-phosphate (R01067, EC 2.2.1.1). Catalysed by transketolase: tkt (E3U25_05865), tkt (E3U25_12320).
8. D-Erythrose 4-phosphate + Glycerone phosphate <=> Sedoheptulose 1,7-bisphosphate. Sedoheptulose 1,7-bisphosphate <=> Glycerone phosphate + D-Erythrose 4-phosphate (R01829, EC 4.1.2.13). Catalysed by fructose-bisphosphate aldolase, class II: E3U25_12315; fructose-bisphosphate aldolase, class I: E3U25_04275.
9. From the product of step 7: D-Erythrose 4-phosphate + D-Fructose 6-phosphate <=> Sedoheptulose 7-phosphate + D-Glyceraldehyde 3-phosphate. Sedoheptulose 7-phosphate + D-Glyceraldehyde 3-phosphate <=> D-Erythrose 4-phosphate + D-Fructose 6-phosphate (R08575, EC 2.2.1.2). Catalysed by transaldolase: fsa (E3U25_21620).
10. From the product of step 8: Sedoheptulose 1,7-bisphosphate <=> Sedoheptulose 7-phosphate. Sedoheptulose 1,7-bisphosphate + H2O <=> Sedoheptulose 7-phosphate + Orthophosphate (R01845, EC 3.1.3.11, 3.1.3.37). Catalysed by fructose-1,6-bisphosphatase II / sedoheptulose-1,7-bisphosphatase: glpX.
11. Sedoheptulose 7-phosphate + D-Glyceraldehyde 3-phosphate <=> D-Ribose 5-phosphate + D-Xylulose 5-phosphate (R01641, EC 2.2.1.1). Catalysed by transketolase: tkt.
12. D-Ribose 5-phosphate <=> D-Ribulose 5-phosphate (R01056, EC 5.3.1.6). Catalysed by ribose 5-phosphate isomerase A: rpiA (E3U25_13500).
13. From the product of step 11: D-Xylulose 5-phosphate <=> D-Ribulose 5-phosphate. D-Ribulose 5-phosphate <=> D-Xylulose 5-phosphate (R01529, EC 5.1.3.1). Catalysed by ribulose-phosphate 3-epimerase: E3U25_21230.
14. D-Ribulose 5-phosphate <=> D-Ribulose 1,5-bisphosphate. ATP + D-Ribulose 5-phosphate <=> ADP + D-Ribulose 1,5-bisphosphate (R01523, EC 2.7.1.19). Catalysed by phosphoribulokinase: E3U25_12325.

## Reaction sequence 3
1. beta-D-Glucose 6-phosphate <=> D-Glucono-1,5-lactone 6-phosphate. beta-D-Glucose 6-phosphate + NADP+ <=> D-Glucono-1,5-lactone 6-phosphate + NADPH + H+ (R02736, EC 1.1.1.363, 1.1.1.49). Catalysed by glucose-6-phosphate 1-dehydrogenase: zwf (E3U25_23685). Alternatively: beta-D-Glucose 6-phosphate + NAD+ <=> D-Glucono-1,5-lactone 6-phosphate + NADH + H+ (R10907, EC 1.1.1.363). Catalysed by glucose-6-phosphate 1-dehydrogenase: zwf.
2. D-Glucono-1,5-lactone 6-phosphate <=> 6-Phospho-D-gluconate. D-Glucono-1,5-lactone 6-phosphate + H2O <=> 6-Phospho-D-gluconate (R02035, EC 3.1.1.31). Catalysed by 6-phosphogluconolactonase: pgl (E3U25_23690).
3. 6-Phospho-D-gluconate <=> D-Ribulose 5-phosphate. 6-Phospho-D-gluconate + NADP+ <=> D-Ribulose 5-phosphate + CO2 + NADPH + H+ (R01528, EC 1.1.1.44). Catalysed by 6-phosphogluconate dehydrogenase: gndA (E3U25_02965). Alternatively: 6-Phospho-D-gluconate + NAD+ <=> D-Ribulose 5-phosphate + CO2 + NADH + H+ (R10221, EC 1.1.1.343). Catalysed by 6-phosphogluconate dehydrogenase: gndA.
4. D-Ribulose 5-phosphate <=> D-Xylulose 5-phosphate. Reaction R01529 (E3U25_21230), as in step 13 of reaction sequence 2.
5. From the product of step 3: D-Ribulose 5-phosphate <=> D-Ribose 5-phosphate. Reaction R01056 (rpiA), as in step 12 of reaction sequence 2.
6. D-Ribose 5-phosphate + D-Xylulose 5-phosphate <=> Sedoheptulose 7-phosphate + D-Glyceraldehyde 3-phosphate. Reaction R01641 (tkt), as in step 11 of reaction sequence 2.
7. Sedoheptulose 7-phosphate + D-Glyceraldehyde 3-phosphate <=> D-Erythrose 4-phosphate + D-Fructose 6-phosphate. Reaction R08575 (fsa), as in step 9 of reaction sequence 2.
8. D-Erythrose 4-phosphate + D-Xylulose 5-phosphate <=> D-Fructose 6-phosphate + D-Glyceraldehyde 3-phosphate. Reaction R01067 (tkt), as in step 7 of reaction sequence 2.
9. D-Fructose 6-phosphate <=> alpha-D-Glucose 6-phosphate. alpha-D-Glucose 6-phosphate <=> D-Fructose 6-phosphate (R13199, EC 5.3.1.9). Catalysed by glucose-6-phosphate isomerase: E3U25_23695.
10. alpha-D-Glucose 6-phosphate <=> beta-D-Glucose 6-phosphate (R02739, EC 5.3.1.9). Catalysed by glucose-6-phosphate isomerase: E3U25_23695.

## Reaction sequence 4
1. Nitrate <=> Nitrite. Nitrite + Acceptor + H2O <=> Nitrate + Reduced acceptor (R00798, EC 1.7.99.-). Catalysed by nitrate reductase / nitrite oxidoreductase, alpha subunit: E3U25_07715; nitrate reductase / nitrite oxidoreductase, beta subunit: narH (E3U25_07710); assimilatory nitrate reductase catalytic subunit: E3U25_08405; nitrate reductase gamma subunit: narI (E3U25_07700).
2. Nitrite <=> Nitric oxide. Nitric oxide + H2O + Ferricytochrome c <=> Nitrite + Ferrocytochrome c + H+ (R00783, EC 1.7.2.1). Catalysed by nitrite reductase (NO-forming) / hydroxylamine reductase: E3U25_21680. Alternatively: Nitric oxide + H2O + Oxidized azurin <=> Nitrite + Reduced azurin + H+ (R00785, EC 1.7.2.1). Catalysed by nitrite reductase (NO-forming) / hydroxylamine reductase: E3U25_21680.
3. Nitric oxide <=> Nitrous oxide. 2 Nitric oxide + 2 Ferrocytochrome c + 2 H+ <=> Nitrous oxide + 2 Ferricytochrome c + H2O (R00294, EC 1.7.2.5). Catalysed by nitric oxide reductase subunit B: E3U25_21700.
4. Nitrous oxide <=> Nitrogen. Nitrogen + 2 Ferricytochrome c + H2O <=> Nitrous oxide + 2 Ferrocytochrome c + 2 H+ (R02804, EC 1.7.2.4). Catalysed by nitrous-oxide reductase: nosZ (E3U25_07630).

## Reaction sequence 5
1. beta-D-Glucose 6-phosphate <=> D-Glucono-1,5-lactone 6-phosphate. Reaction R02736 (zwf), as in step 1 of reaction sequence 3.
2. D-Glucono-1,5-lactone 6-phosphate <=> 6-Phospho-D-gluconate. Reaction R02035 (pgl), as in step 2 of reaction sequence 3.
3. 6-Phospho-D-gluconate <=> 2-Dehydro-3-deoxy-6-phospho-D-gluconate. 6-Phospho-D-gluconate <=> 2-Dehydro-3-deoxy-6-phospho-D-gluconate + H2O (R02036, EC 4.2.1.12). Catalysed by phosphogluconate dehydratase: E3U25_23670.
4. 2-Dehydro-3-deoxy-6-phospho-D-gluconate <=> D-Glyceraldehyde 3-phosphate + Pyruvate (R05605, EC 4.1.2.14). Catalysed by 2-dehydro-3-deoxyphosphogluconate aldolase / (4S)-4-hydroxy-2-oxoglutarate aldolase: eda (E3U25_06020).

## Reaction sequence 6
1. Sulfate <=> Adenylyl sulfate. ATP + Sulfate <=> Diphosphate + Adenylyl sulfate (R00529, EC 2.7.7.4). Catalysed by bifunctional enzyme CysN/CysC: cysN (E3U25_08125); sulfate adenylyltransferase subunit 2: cysD (E3U25_08120).
2. Adenylyl sulfate <=> 3'-Phosphoadenylyl sulfate. ATP + Adenylyl sulfate <=> ADP + 3'-Phosphoadenylyl sulfate (R00509, EC 2.7.1.25). Catalysed by bifunctional enzyme CysN/CysC: cysN.
3. 3'-Phosphoadenylyl sulfate <=> Sulfite. Thioredoxin + 3'-Phosphoadenylyl sulfate <=> Thioredoxin disulfide + Sulfite + Adenosine 3',5'-bisphosphate (R02021, EC 1.8.4.8). Catalysed by phosphoadenosine phosphosulfate reductase: E3U25_22760.
4. Sulfite <=> Hydrogen sulfide. Hydrogen sulfide + 3 NADP+ + 3 H2O <=> Sulfite + 3 NADPH + 3 H+ (R00858, EC 1.8.1.2). Catalysed by sulfite reductase (NADPH) flavoprotein alpha-component: E3U25_11215; sulfite reductase (NADPH) hemoprotein beta-component: E3U25_22755.

## Reaction sequence 7
1. Ectoine <=> N(alpha)-Acetyl-L-2,4-diaminobutyrate. Ectoine + H2O <=> N(alpha)-Acetyl-L-2,4-diaminobutyrate (R09800, EC 3.5.4.44). Catalysed by ectoine hydrolase: doeA (E3U25_19235).
2. N(alpha)-Acetyl-L-2,4-diaminobutyrate <=> L-2,4-Diaminobutanoate. N(alpha)-Acetyl-L-2,4-diaminobutyrate + H2O <=> L-2,4-Diaminobutanoate + Acetate (R09801, EC 3.5.1.125). Catalysed by N2-acetyl-L-2,4-diaminobutanoate deacetylase: E3U25_10985, doeB (E3U25_19240).
3. L-2,4-Diaminobutanoate <=> L-Aspartate 4-semialdehyde. L-Glutamate + L-Aspartate 4-semialdehyde <=> 2-Oxoglutarate + L-2,4-Diaminobutanoate (R06977, EC 2.6.1.76). Catalysed by L-2,4-diaminobutyrate transaminase: E3U25_19250.
4. L-Aspartate 4-semialdehyde <=> L-Aspartate. L-Aspartate 4-semialdehyde + NAD+ + H2O <=> L-Aspartate + NADH + H+ (R09805, EC 1.2.1.-). Catalysed by aspartate-semialdehyde dehydrogenase: E3U25_19245.

## Reaction sequence 8
1. Nitrate <=> Nitrite. Reaction R00798 (E3U25_07715, narH, E3U25_08405, narI), as in step 1 of reaction sequence 4.
2. Nitrite <=> Ammonia. Ammonia + 3 NAD+ + 2 H2O <=> Nitrite + 3 NADH + 3 H+ (R00787, EC 1.7.1.4). Catalysed by nitrite reductase [NAD(P)H] small subunit: nirD (E3U25_08415); nitrite reductase [NAD(P)H] large subunit: E3U25_08420. Alternatively: Ammonia + 3 NADP+ + 2 H2O <=> Nitrite + 3 NADPH + 3 H+ (R00789, EC 1.7.1.4). Catalysed by nitrite reductase [NAD(P)H] small subunit: nirD; nitrite reductase [NAD(P)H] large subunit: E3U25_08420.

## Reaction sequence 9
1. Acetyl-CoA <=> Acetyl phosphate. Acetyl-CoA + Orthophosphate <=> CoA + Acetyl phosphate (R00230, EC 2.3.1.8). Catalysed by phosphate acetyltransferase: E3U25_07580, E3U25_10520, E3U25_15850.
2. Acetyl phosphate <=> Acetate. ATP + Acetate <=> ADP + Acetyl phosphate (R00315, EC 2.7.2.1). Catalysed by acetate kinase: E3U25_07575.

## Reaction sequence 10
1. (S)-Malate <=> Pyruvate + CO2. (S)-Malate + NADP+ <=> Pyruvate + CO2 + NADPH + H+ (R00216, EC 1.1.1.40). Catalysed by malate dehydrogenase (oxaloacetate-decarboxylating)(NADP+): E3U25_16175, E3U25_22920.
2. Pyruvate <=> Phosphoenolpyruvate. ATP + Pyruvate + Orthophosphate <=> AMP + Phosphoenolpyruvate + Diphosphate (R00206, EC 2.7.9.1). Catalysed by pyruvate, orthophosphate dikinase: E3U25_22075.

## Reaction sequence 11 (genes listed for only part of it)
1. Acetyl-CoA <=> Malonyl-CoA. ATP + Acetyl-CoA + HCO3- <=> ADP + Orthophosphate + Malonyl-CoA (R00742, EC 6.4.1.2). Catalysed by acetyl-CoA carboxylase, biotin carboxylase subunit: accC (E3U25_02910), accC (E3U25_05885); acetyl-CoA carboxylase carboxyl transferase subunit alpha: E3U25_17650; acetyl-CoA carboxylase carboxyl transferase subunit beta: E3U25_23805; acetyl-CoA carboxylase biotin carboxyl carrier protein: E3U25_02915, accB (E3U25_05880); acetyl-CoA/propionyl-CoA/long-chain acyl-CoA carboxylase, biotin carboxylase, biotin carboxyl carrier protein: E3U25_19030.
2. Malonyl-CoA <=> 3-Oxopropanoate. Reaction R00740. No gene is listed for this step.
3. 3-Oxopropanoate <=> 3-Hydroxypropanoate. Reaction R09289. No gene is listed for this step.
4. 3-Hydroxypropanoate <=> 3-Hydroxypropionyl-CoA. Reaction R09286. No gene is listed for this step.
5. 3-Hydroxypropionyl-CoA <=> Propenoyl-CoA. 3-Hydroxypropionyl-CoA <=> Propenoyl-CoA + H2O (R03045, EC 4.2.1.17). Catalysed by enoyl-CoA hydratase: E3U25_00735; 3-hydroxyacyl-CoA dehydrogenase / enoyl-CoA hydratase / 3-hydroxybutyryl-CoA epimerase: E3U25_10225.
6. Propenoyl-CoA <=> Propanoyl-CoA. Reaction R00919. No gene is listed for this step.
7. Propanoyl-CoA <=> (S)-Methylmalonyl-CoA. Reaction R01859 (E3U25_09185, E3U25_09160, E3U25_19030), as in step 12 of reaction sequence 1.
8. (S)-Methylmalonyl-CoA <=> (R)-Methylmalonyl-CoA. Reaction R02765 (mce), as in step 13 of reaction sequence 1.
9. (R)-Methylmalonyl-CoA <=> Succinyl-CoA. Reaction R00833 (scpA), as in step 14 of reaction sequence 1.
10. Succinyl-CoA <=> Succinate. Reaction R00406. No gene is listed for this step.
11. Succinate <=> Fumarate. Quinone + Succinate <=> Hydroquinone + Fumarate (R02164, EC 1.3.5.1). Catalysed by succinate dehydrogenase flavoprotein subunit: E3U25_22210; succinate dehydrogenase iron-sulfur subunit: E3U25_22225; succinate dehydrogenase cytochrome b subunit: sdhC (E3U25_22200); succinate dehydrogenase membrane anchor subunit: sdhD (E3U25_22205).
12. Fumarate <=> (S)-Malate. (S)-Malate <=> Fumarate + H2O (R01082, EC 4.2.1.2). Catalysed by fumarate hydratase, class II: fumC (E3U25_04345).
13. (S)-Malate <=> L-Malyl-CoA. Reaction R00406. No gene is listed for this step.
14. L-Malyl-CoA <=> Acetyl-CoA + Glyoxylate. Reaction R00473 (E3U25_16380), as in step 10 of reaction sequence 1.
15. From the product of step 6: Propanoyl-CoA <=> L-erythro-3-Methylmalyl-CoA. Reaction R00934 (E3U25_16380), as in step 9 of reaction sequence 1.
16. L-erythro-3-Methylmalyl-CoA <=> 2-Methylfumaryl-CoA. Reaction R05076 (E3U25_22195), as in step 8 of reaction sequence 1.
17. 2-Methylfumaryl-CoA <=> 3-Methylfumaryl-CoA (R09283, EC 5.4.1.3). Catalysed by 2-methylfumaryl-CoA isomerase: E3U25_12545.
18. 3-Methylfumaryl-CoA <=> (3S)-Citramalyl-CoA. 3-Methylfumaryl-CoA + H2O <=> (3S)-Citramalyl-CoA (R09282, EC 4.2.1.153). Catalysed by 3-methylfumaryl-CoA hydratase: E3U25_08695, E3U25_12535.
19. (3S)-Citramalyl-CoA <=> Acetyl-CoA + Pyruvate (R00237, EC 4.1.3.25). Catalysed by malyl-CoA/(S)-citramalyl-CoA lyase: E3U25_16380.

## Reaction sequence 12 (genes listed for only part of it)
1. Oxaloacetate + Acetyl-CoA <=> Citrate. Citrate + CoA <=> Acetyl-CoA + H2O + Oxaloacetate (R00351, EC 2.3.3.1). Catalysed by citrate synthase: gltA (E3U25_09020).
2. Citrate <=> cis-Aconitate. Citrate <=> cis-Aconitate + H2O (R01325, EC 4.2.1.3). Catalysed by aconitate hydratase: acnA (E3U25_04165).
3. cis-Aconitate <=> Isocitrate. Isocitrate <=> cis-Aconitate + H2O (R01900, EC 4.2.1.3). Catalysed by aconitate hydratase: acnA.
4. Isocitrate <=> Oxalosuccinate. Isocitrate + NADP+ <=> Oxalosuccinate + NADPH + H+ (R01899, EC 1.1.1.42). Catalysed by isocitrate dehydrogenase: E3U25_10770.
5. Oxalosuccinate <=> 2-Oxoglutarate. Oxalosuccinate <=> 2-Oxoglutarate + CO2 (R00268, EC 1.1.1.42). Catalysed by isocitrate dehydrogenase: E3U25_10770.
6. 2-Oxoglutarate <=> L-Glutamate. L-Glutamate + NADP+ + H2O <=> 2-Oxoglutarate + Ammonia + NADPH + H+ (R00248, EC 1.4.1.13, 1.4.1.3, 1.4.1.4). Catalysed by glutamate dehydrogenase (NAD(P)+): E3U25_13265; glutamate dehydrogenase (NADP+): E3U25_03470; glutamate synthase (NADPH) large chain: gltB (E3U25_21795); glutamate synthase (NADPH) small chain: E3U25_21805.
7. L-Glutamate <=> L-threo-3-Methylaspartate. L-threo-3-Methylaspartate <=> L-Glutamate (R00262, EC 5.4.99.1). Catalysed by methylaspartate mutase sigma subunit: E3U25_16965.
8. L-threo-3-Methylaspartate <=> Mesaconate. Reaction R03696. No gene is listed for this step.
9. Mesaconate <=> 2-Methylfumaryl-CoA. Reaction R10904. No gene is listed for this step.
10. 2-Methylfumaryl-CoA <=> L-erythro-3-Methylmalyl-CoA. Reaction R05076 (E3U25_22195), as in step 8 of reaction sequence 1.
11. L-erythro-3-Methylmalyl-CoA <=> Glyoxylate. Reaction R00934 (E3U25_16380), as in step 9 of reaction sequence 1.
12. Glyoxylate + Acetyl-CoA <=> L-Malyl-CoA. Reaction R00473 (E3U25_16380), as in step 10 of reaction sequence 1.
13. L-Malyl-CoA <=> (S)-Malate. Reaction R10612 (E3U25_22180), as in step 11 of reaction sequence 1.
14. (S)-Malate <=> Oxaloacetate. (S)-Malate + NAD+ <=> Oxaloacetate + NADH + H+ (R00342, EC 1.1.1.37). Catalysed by malate dehydrogenase: mdh (E3U25_22170).

## Reaction sequence 13 (genes listed for only part of it)
1. Acetyl-CoA <=> Pyruvate. Reaction R01196 or R10866. No gene is listed for this step.
2. Pyruvate <=> Phosphoenolpyruvate. Reaction R00206 (E3U25_22075), as in step 2 of reaction sequence 10.
3. Phosphoenolpyruvate <=> Oxaloacetate. Reaction R00345. No gene is listed for this step.
- Alternative to steps 2-3: Pyruvate <=> Oxaloacetate. ATP + Pyruvate + HCO3- <=> ADP + Orthophosphate + Oxaloacetate (R00344, EC 6.4.1.1). Catalysed by pyruvate carboxylase: E3U25_05625, E3U25_07300.
4. Oxaloacetate <=> (S)-Malate. Reaction R00342 (mdh), as in step 14 of reaction sequence 12.
5. (S)-Malate <=> Fumarate. Reaction R01082 (fumC), as in step 12 of reaction sequence 11.
6. Fumarate <=> Succinate. Reaction R02164 (E3U25_22210, E3U25_22225, sdhC, sdhD), as in step 11 of reaction sequence 11.
7. Succinate <=> Succinyl-CoA. ATP + Succinate + CoA <=> ADP + Orthophosphate + Succinyl-CoA (R00405, EC 6.2.1.5). Catalysed by succinyl-CoA synthetase alpha subunit: sucD (E3U25_22155); succinyl-CoA synthetase beta subunit: sucC (E3U25_22165).
8. Succinyl-CoA <=> 2-Oxoglutarate. Reaction R01197. No gene is listed for this step.
9. 2-Oxoglutarate <=> Isocitrate. Isocitrate + NADP+ <=> 2-Oxoglutarate + CO2 + NADPH + H+ (R00267, EC 1.1.1.42). Catalysed by isocitrate dehydrogenase: E3U25_10770.
10. Isocitrate <=> cis-Aconitate. Reaction R01900 (acnA), as in step 3 of reaction sequence 12.
11. cis-Aconitate <=> Citrate. Reaction R01325 (acnA), as in step 2 of reaction sequence 12.
12. Citrate <=> (3S)-Citryl-CoA. Reaction R01322. No gene is listed for this step.
13. (3S)-Citryl-CoA <=> Oxaloacetate + Acetyl-CoA. Reaction R00354. No gene is listed for this step.

## Reaction sequence 14 (genes listed for only part of it)
1. Glycine <=> L-Serine. 5,10-Methylenetetrahydrofolate + Glycine + H2O <=> Tetrahydrofolate + L-Serine (R00945, EC 2.1.2.1). Catalysed by glycine hydroxymethyltransferase: E3U25_09470.
2. L-Serine <=> Hydroxypyruvate. L-Serine + Glyoxylate <=> Hydroxypyruvate + Glycine (R00588, EC 2.6.1.45). Catalysed by alanine-glyoxylate transaminase / serine-glyoxylate transaminase / serine-pyruvate transaminase: E3U25_05160, E3U25_16735.
3. Hydroxypyruvate <=> D-Glycerate. D-Glycerate + NAD+ <=> Hydroxypyruvate + NADH + H+ (R01388, EC 1.1.1.26, 1.1.1.81). Catalysed by glyoxylate reductase: E3U25_23745; glyoxylate/hydroxypyruvate reductase: E3U25_05285.
4. D-Glycerate <=> 2-Phospho-D-glycerate. D-Glycerate + ATP <=> 2-Phospho-D-glycerate + ADP (R08572, EC 2.7.1.165). Catalysed by glycerate 2-kinase: E3U25_13845.
5. 2-Phospho-D-glycerate <=> Phosphoenolpyruvate. 2-Phospho-D-glycerate <=> Phosphoenolpyruvate + H2O (R00658, EC 4.2.1.11). Catalysed by enolase 1/2/3: E3U25_06360.
6. Phosphoenolpyruvate <=> Oxaloacetate. Reaction R00345. No gene is listed for this step.
7. Oxaloacetate <=> (S)-Malate. Reaction R00342 (mdh), as in step 14 of reaction sequence 12.
8. (S)-Malate <=> L-Malyl-CoA. Reaction R01256. No gene is listed for this step.
9. L-Malyl-CoA <=> Glyoxylate. Reaction R00473 (E3U25_16380), as in step 10 of reaction sequence 1.
10. Glyoxylate <=> Glycine. Reaction R00588 (E3U25_05160, E3U25_16735), as in step 2 of reaction sequence 14.

## Reaction sequence 15 (genes listed for only part of it)
1. S,S-Dimethyl-beta-propiothetin <=> 3-(Methylthio)propanoate. Reaction R10333. No gene is listed for this step.
2. 3-(Methylthio)propanoate <=> 3-(Methylthio)propanoyl-CoA. Reaction R10820. No gene is listed for this step.
3. 3-(Methylthio)propanoyl-CoA <=> 3-(Methylthio)acryloyl-CoA. 3-(Methylthio)propanoyl-CoA + Acceptor <=> 3-(Methylthio)acryloyl-CoA + Reduced acceptor (R11130, EC 1.3.99.41). Catalysed by 3-(methylsulfanyl)propanoyl-CoA dehydrogenase: E3U25_10240, E3U25_18350.
4. 3-(Methylthio)acryloyl-CoA <=> Methanethiol + Acetaldehyde. 3-(Methylthio)acryloyl-CoA + 2 H2O <=> Acetaldehyde + Methanethiol + CoA + CO2 (R10936, EC 4.2.1.155). Catalysed by (methylthio)acryloyl-CoA hydratase: E3U25_21305.

## Further reactions
- Crotonoyl-CoA <=> (S)-3-Hydroxybutanoyl-CoA. (S)-3-Hydroxybutanoyl-CoA <=> Crotonoyl-CoA + H2O (R03026, EC 4.2.1.17). Catalysed by enoyl-CoA hydratase: E3U25_00735; 3-hydroxyacyl-CoA dehydrogenase / enoyl-CoA hydratase / 3-hydroxybutyryl-CoA epimerase: E3U25_10225.
- (S)-3-Hydroxybutanoyl-CoA <=> Acetoacetyl-CoA. (S)-3-Hydroxybutanoyl-CoA + NAD+ <=> Acetoacetyl-CoA + NADH + H+ (R01975, EC 1.1.1.35). Catalysed by 3-hydroxyacyl-CoA dehydrogenase / enoyl-CoA hydratase / 3-hydroxybutyryl-CoA epimerase: E3U25_10225.
- Catechol <=> 2-Hydroxymuconate semialdehyde. Catechol + Oxygen <=> 2-Hydroxymuconate semialdehyde (R00816, EC 1.13.11.2). Catalysed by catechol 2,3-dioxygenase: E3U25_17980.
- 4-Methylcatechol <=> 2-Hydroxy-5-methyl-cis,cis-muconic semialdehyde. 4-Methylcatechol + Oxygen <=> 2-Hydroxy-5-methyl-cis,cis-muconic semialdehyde (R05295, EC 1.13.11.2). Catalysed by catechol 2,3-dioxygenase: E3U25_17980.
- 5-Oxopentanoate <=> Glutarate. 5-Oxopentanoate + NAD+ + H2O <=> Glutarate + NADH + H+ (R02401, EC 1.2.1.20). Catalysed by succinate-semialdehyde dehydrogenase / glutarate-semialdehyde dehydrogenase: E3U25_00705, E3U25_05605, E3U25_08225, E3U25_15205, E3U25_17010.
- Glutaryl-CoA <=> Crotonoyl-CoA. Glutaryl-CoA + Electron-transferring flavoprotein <=> Crotonoyl-CoA + Reduced electron-transferring flavoprotein + CO2 (R02488, EC 1.3.8.6). Catalysed by glutaryl-CoA dehydrogenase: E3U25_08205.
- trans-Cinnamate <=> cis-3-(3-Carboxyethenyl)-3,5-cyclohexadiene-1,2-diol. trans-Cinnamate + Oxygen + NADH + H+ <=> cis-3-(3-Carboxyethenyl)-3,5-cyclohexadiene-1,2-diol + NAD+ (R06783, EC 1.14.12.19). Catalysed by 3-phenylpropionate/trans-cinnamate dioxygenase ferredoxin reductase component: E3U25_00695, E3U25_17565.
- 2-(1,2-Epoxy-1,2-dihydrophenyl)acetyl-CoA <=> 2-Oxepin-2(3H)-ylideneacetyl-CoA (R09837, EC 5.3.3.18). Catalysed by 2-(1,2-epoxy-1,2-dihydrophenyl)acetyl-CoA isomerase: E3U25_07880.
- 3-Oxo-5,6-dehydrosuberyl-CoA <=> 5-Carboxy-2-pentenoyl-CoA. 3-Oxo-5,6-dehydrosuberyl-CoA + CoA <=> 5-Carboxy-2-pentenoyl-CoA + Acetyl-CoA (R09839, EC 2.3.1.223). Catalysed by 2-(1,2-epoxy-1,2-dihydrophenyl)acetyl-CoA isomerase: E3U25_07880.
- 5-Carboxy-2-pentenoyl-CoA <=> (3S)-3-Hydroxyadipyl-CoA. 5-Carboxy-2-pentenoyl-CoA + H2O <=> (3S)-3-Hydroxyadipyl-CoA (R06942, EC 4.2.1.17). Catalysed by enoyl-CoA hydratase: E3U25_00735; 3-hydroxyacyl-CoA dehydrogenase / enoyl-CoA hydratase / 3-hydroxybutyryl-CoA epimerase: E3U25_10225.
- (3S)-3-Hydroxyadipyl-CoA <=> 3-Oxoadipyl-CoA. (3S)-3-Hydroxyadipyl-CoA + NAD+ <=> 3-Oxoadipyl-CoA + NADH + H+ (R06941, EC 1.1.1.157, 1.1.1.35). Catalysed by 3-hydroxybutyryl-CoA dehydrogenase: E3U25_12615, E3U25_21345; 3-hydroxyacyl-CoA dehydrogenase / enoyl-CoA hydratase / 3-hydroxybutyryl-CoA epimerase: E3U25_10225.
- Acetate <=> Acetyl-CoA. ATP + Acetate + CoA <=> AMP + Diphosphate + Acetyl-CoA (R00235, EC 6.2.1.1). Catalysed by acetyl-CoA synthetase: E3U25_00290, E3U25_00350, acs (E3U25_07600), E3U25_08665, E3U25_10030, acs (E3U25_11375).
- Formate + Tetrahydrofolate <=> 10-Formyltetrahydrofolate. Tetrahydrofolate + Formate + ATP <=> ADP + Orthophosphate + 10-Formyltetrahydrofolate (R00943, EC 6.3.4.3). Catalysed by formate--tetrahydrofolate ligase: E3U25_14715.
- 10-Formyltetrahydrofolate <=> 5,10-Methenyltetrahydrofolate. 5,10-Methenyltetrahydrofolate + H2O <=> 10-Formyltetrahydrofolate + H+ (R01655, EC 3.5.4.9). Catalysed by methylenetetrahydrofolate dehydrogenase (NADP+) / methenyltetrahydrofolate cyclohydrolase: folD (E3U25_10640), folD (E3U25_13150), folD (E3U25_19555), folD (E3U25_21015).
- 5,10-Methenyltetrahydrofolate <=> 5,10-Methylenetetrahydrofolate. 5,10-Methylenetetrahydrofolate + NADP+ <=> 5,10-Methenyltetrahydrofolate + NADPH (R01220, EC 1.5.1.5). Catalysed by methylenetetrahydrofolate dehydrogenase (NADP+) / methenyltetrahydrofolate cyclohydrolase: folD.
- 5,10-Methylenetetrahydrofolate <=> 5-Methyltetrahydrofolate. 5-Methyltetrahydrofolate + NAD+ <=> 5,10-Methylenetetrahydrofolate + NADH + H+ (R07168, EC 1.5.1.54). Catalysed by methylenetetrahydrofolate reductase (NADH): metF (E3U25_17540).
- Maleic acid <=> Fumarate (R01087, EC 5.2.1.1). Catalysed by maleate isomerase: E3U25_19220.
- (2R)-3-Sulfolactate <=> 3-Sulfopyruvate. (2R)-3-Sulfolactate + NAD+ <=> 3-Sulfopyruvate + NADH + H+ (R07136, EC 1.1.1.37). Catalysed by malate dehydrogenase: mdh.
- L-Aspartate <=> 4-Phospho-L-aspartate. ATP + L-Aspartate <=> ADP + 4-Phospho-L-aspartate (R00480, EC 2.7.2.4). Catalysed by aspartate kinase: E3U25_23455.
- 4-Phospho-L-aspartate <=> L-Aspartate 4-semialdehyde. L-Aspartate 4-semialdehyde + Orthophosphate + NADP+ <=> 4-Phospho-L-aspartate + NADPH + H+ (R02291, EC 1.2.1.11). Catalysed by aspartate-semialdehyde dehydrogenase: E3U25_20300.
- 3-Oxopropanoate <=> Acetyl-CoA. 3-Oxopropanoate + CoA + NAD+ <=> Acetyl-CoA + CO2 + NADH + H+ (R00705, EC 1.2.1.18, 1.2.1.27). Catalysed by malonate-semialdehyde dehydrogenase (acetylating) / methylmalonate-semialdehyde dehydrogenase: E3U25_09865.
- 3-Oxopropanoate <=> Acetyl-CoA. 3-Oxopropanoate + CoA + NADP+ <=> Acetyl-CoA + CO2 + NADPH + H+ (R00706, EC 1.2.1.18). Catalysed by malonate-semialdehyde dehydrogenase (acetylating) / methylmalonate-semialdehyde dehydrogenase: E3U25_09865.
- D-Fructose 6-phosphate <=> D-Fructose 1,6-bisphosphate. ATP + D-Fructose 6-phosphate <=> ADP + D-Fructose 1,6-bisphosphate (R00756, EC 2.7.1.11). Catalysed by 6-phosphofructokinase 2: E3U25_23525.
- Oxaloacetate <=> Phosphoenolpyruvate. ATP + Oxaloacetate <=> ADP + Phosphoenolpyruvate + CO2 (R00341, EC 4.1.1.49). Catalysed by phosphoenolpyruvate carboxykinase (ATP): E3U25_10320.
- Nitrate <=> Nitrite. Nitrate + Hydroquinone <=> Nitrite + Quinone + H2O (R09497, EC 1.7.5.1). Catalysed by nitrate reductase / nitrite oxidoreductase, alpha subunit: E3U25_07715; nitrate reductase / nitrite oxidoreductase, beta subunit: narH; nitrate reductase gamma subunit: narI.
- Methanol <=> Formaldehyde. Methanol + 2 Ferricytochrome cL <=> Formaldehyde + 2 Ferrocytochrome cL + 2 H+ (R01146, EC 1.1.2.10). Catalysed by lanthanide-dependent methanol dehydrogenase: E3U25_19910.
- Thiosulfate <=> Tetrathionate. 2 Thiosulfate + 2 Ferricytochrome c <=> Tetrathionate + 2 Ferrocytochrome c (R00029, EC 1.8.2.2). Catalysed by thiosulfate dehydrogenase: E3U25_00395, E3U25_00450.
- Thiosulfate <=> Sulfate. Thiosulfate + 5 H2O + 8 Ferricytochrome c <=> 2 Sulfate + 8 Ferrocytochrome c + 10 H+ (R10151). Catalysed by L-cysteine S-thiosulfotransferase: soxA (E3U25_07345); L-cysteine S-thiosulfotransferase: soxX (E3U25_07330); S-sulfosulfanyl-L-cysteine sulfohydrolase: soxB (E3U25_07350); sulfane dehydrogenase subunit SoxC: soxC (E3U25_07355); sulfur-oxidizing protein SoxY: E3U25_17755; sulfur-oxidizing protein SoxZ: soxZ (E3U25_07340); S-disulfanyl-L-cysteine oxidoreductase SoxD: E3U25_07360.
- Hydrogen sulfide <=> Sulfur. Hydrogen sulfide + 2 Ferricytochrome c <=> Sulfur + 2 Ferrocytochrome c + 2 H+ (R09499, EC 1.8.2.3). Catalysed by sulfide dehydrogenase [flavocytochrome c] flavoprotein chain: E3U25_07370.
- (Z)-But-2-ene-1,2,3-tricarboxylate <=> (2S,3R)-3-Hydroxybutane-1,2,3-tricarboxylate. (2S,3R)-3-Hydroxybutane-1,2,3-tricarboxylate <=> (Z)-But-2-ene-1,2,3-tricarboxylate + H2O (R04425, EC 4.2.1.99). Catalysed by aconitate hydratase A / 2-methylisocitrate dehydratase: acnA.
- Acetaldehyde <=> Acetate. Acetaldehyde + NAD+ + H2O <=> Acetate + NADH + H+ (R00710, EC 1.2.1.3). Catalysed by aldehyde dehydrogenase (NAD+): E3U25_00605, E3U25_03370, E3U25_03875, E3U25_05970, E3U25_08725, E3U25_12470, E3U25_12670, E3U25_12680, E3U25_12710, E3U25_19460, E3U25_20410.
- Acetate <=> Acetyl-CoA. ATP + Acetate + CoA <=> ADP + Acetyl-CoA + Orthophosphate (R00229, EC 6.2.1.13). Catalysed by acetate---CoA ligase (ADP-forming): E3U25_00670.
- Acetaldehyde <=> Acetate. Acetaldehyde + NADP+ + H2O <=> Acetate + NADPH + H+ (R00711, EC 1.2.1.-). Catalysed by aldehyde dehydrogenase: E3U25_17800.
- Glycolaldehyde <=> Glycolate. Glycolaldehyde + NAD+ + H2O <=> Glycolate + NADH + H+ (R01333, EC 1.2.1.21). Catalysed by lactaldehyde dehydrogenase / glycolaldehyde dehydrogenase: aldA (E3U25_02455).

Name of this pathway: Microbial metabolism in diverse environments - Paracoccus versutus
KEGG pathway pver01120
Class: Pathway map
